bin_41 (msysbio/microbetag): Purine metabolism
Organism: an organism or community that the file does not name
70 reactions and 50 genes.
The model file names no subsystems; reactions are grouped by the subsystem or pathway that their identifiers have in BiGG, VMH, KEGG or MetaCyc, so a group may be only a fragment of its pathway.

reaction | equation | compartment | EC | gene rule | PMID
rxn00097_c0: ATP:AMP phosphotransferase | ATP + AMP + H+ ⇌ 2 ADP | cytosol | 2.7.4.3 | bin_41.peg.7889 or bin_41.peg.6729 | -
rxn00237_c0: ATP:GDP phosphotransferase | ATP + GDP ⇌ ADP + GTP | cytosol | 2.7.4.6 | bin_41.peg.2275 | -
rxn00132_c0: Adenosine 5'-monophosphate phosphohydrolase | H2O + AMP → Phosphate + Adenosine | cytosol | 3.1.3.5 | bin_41.peg.6149 | -
rxn01137_c0: Adenosine aminohydrolase | Adenosine + H2O + H+ → Inosine + NH3 | cytosol | 3.5.4.4 | bin_41.peg.5093 | -
rxn01358_c0: inosine:phosphate alpha-D-ribosyltransferase | Phosphate + Inosine ⇌ HYXN + Ribose 1-phosphate | cytosol | 2.4.2.1, 2.4.2.15 | bin_41.peg.1867 | -
rxn01985_c0: Deoxyinosine:orthophosphate ribosyltransferase | Deoxyinosine + Phosphate ⇌ HYXN + deoxyribose-1-phosphate | cytosol | 2.4.2.1, 2.4.2.4 | bin_41.peg.1867 | -
rxn01297_c0: hypoxanthine:NAD+ oxidoreductase | H2O + NAD + HYXN ⇌ NADH + H+ + XAN | cytosol | 1.17.1.4 | bin_41.peg.2419 or bin_41.peg.2419 | -
rxn01544_c0: XMP:pyrophosphate phosphoribosyltransferase | XAN + PRPP → PPi + H+ + XMP | cytosol | 2.4.2.22, 2.4.2.8 | bin_41.peg.6514 | -
rxn01961_c0: Xanthosine 5'-phosphate phosphohydrolase | XMP + H2O → Xanthosine + Phosphate | cytosol | 3.1.3.5 | bin_41.peg.6149 | -
rxn01649_c0: Xanthosine:orthophosphate ribosyltransferase | Phosphate + Xanthosine ⇌ Ribose 1-phosphate + XAN | cytosol | 2.4.2.-, 2.4.2.1 | bin_41.peg.1867 | -
rxn01522_c0: xanthine:NAD+ oxidoreductase | H2O + NAD + XAN → Urate + NADH + H+ | cytosol | 1.1.1.204, 1.17.1.4 | bin_41.peg.2419 and bin_41.peg.2419 | -
rxn01545_c0: Xanthosine ribohydrolase | H2O + Xanthosine ⇌ D-Ribose + XAN | cytosol | 3.2.2.1, 3.2.2.8 | bin_41.peg.3741 or bin_41.peg.3820 | -
rxn01226_c0: Guanosine ribohydrolase | H2O + Guanosine ⇌ D-Ribose + Guanine | cytosol | 3.2.2.1, 3.2.2.8 | bin_41.peg.3741 or bin_41.peg.3820 | -
rxn01299_c0: Inosine ribohydrolase | H2O + Inosine ⇌ D-Ribose + HYXN | cytosol | 3.2.2.1, 3.2.2.2, 3.2.2.8 | bin_41.peg.3741 or bin_41.peg.3820 | -
rxn00836_c0: IMP:diphosphate phospho-D-ribosyltransferase | PRPP + HYXN → PPi + H+ + IMP | cytosol | 2.4.2.8 | bin_41.peg.2123 or bin_41.peg.644 | -
rxn00832_c0: IMP 1,2-hydrolase (decyclizing) | IMP + H2O ⇌ FAICAR | cytosol | 2.1.2.3, 3.5.4.10 | bin_41.peg.6060 | -
rxn03137_c0: 10-Formyltetrahydrofolate:5'-phosphoribosyl-5-amino-4-imidazolecarboxamide formyltransferase | 10-Formyltetrahydrofolate + AICAR ⇌ Tetrahydrofolate + FAICAR | cytosol | 2.1.2.3 | bin_41.peg.6060 | -
rxn03004_c0: 10-Formyltetrahydrofolate:5'-phosphoribosylglycinamide formyltransferase | 10-Formyltetrahydrofolate + GAR ⇌ H+ + Tetrahydrofolate + N-Formyl-GAR | cytosol | 2.1.2.2 | bin_41.peg.7329 | -
rxn03084_c0: 5'-Phosphoribosylformylglycinamide:L-glutamine amido-ligase (ADP-forming) | H2O + ATP + L-Glutamine + N-Formyl-GAR → 5'-Phosphoribosylformylglycinamidine + ADP + Phosphate + L-Glutamate + H+ | cytosol | 6.3.5.3 | bin_41.peg.5314 and bin_41.peg.5313 and bin_41.peg.5314 | -
rxn02937_c0: 2-(Formamido)-N1-(5-phosphoribosyl)acetamidine cyclo-ligase (ADP-forming) | ATP + 5'-Phosphoribosylformylglycinamidine → ADP + Phosphate + H+ + AIR | cytosol | 6.3.3.1 | bin_41.peg.7326 | -
rxn05114_c0: 5-amino-1-(5-phospho-D-ribosyl)imidazole:carbon-dioxide ligase (ADP-forming) | AIR + ATP + H2CO3 → 5-phosphoribosyl-5-carboxyaminoimidazole + ADP + Phosphate + H+ | cytosol | 6.3.4.18 | bin_41.peg.5697 | -
rxn05115_c0: 5-carboxyamino-1-(5-phospho-D-ribosyl)imidazole carboxymutase | 5-phosphoribosyl-5-carboxyaminoimidazole ⇌ 5'-Phosphoribosyl-4-carboxy-5-aminoimidazole | cytosol | 5.4.99.18 | bin_41.peg.4603 | -
rxn03147_c0: 1-(5-Phosphoribosyl)-5-amino-4-carboxyimidazole:L-aspartate ligase (ADP-forming) | ATP + L-Aspartate + 5'-Phosphoribosyl-4-carboxy-5-aminoimidazole → ADP + Phosphate + H+ + SAICAR | cytosol | 6.3.2.6 | bin_41.peg.407 | -
rxn03136_c0: 1-(5'-Phosphoribosyl)-5-amino-4-(N-succinocarboxamide)-imidazole AMP-lyase | SAICAR ⇌ AICAR + H+ + Fumarate | cytosol | 4.3.2.2 | bin_41.peg.3334 | -
rxn00800_c0: N6-(1,2-dicarboxyethyl)AMP AMP-lyase (fumarate-forming) | Adenylosuccinate ⇌ AMP + Fumarate | cytosol | 4.3.2.2 | bin_41.peg.3334 or bin_41.peg.3334 | -
rxn03039_c0: 1-(5'-Phosphoribosyl)-5-amino-4-imidazolecarboxamide:pyrophosphate phosphoribosyltransferase | PPi + H+ + AICAR ⇌ 5-Amino-4-imidazolecarboxyamide + PRPP | cytosol | 2.4.2.7 | bin_41.peg.3403 | -
rxn00790_c0: 5-phosphoribosylamine:diphosphate phospho-alpha-D-ribosyltransferase (glutamate-amidating) | H2O + L-Glutamine + PRPP → PPi + L-Glutamate + H+ + 5-Phosphoribosylamine | cytosol | 2.4.2.14 | bin_41.peg.7327 | -
rxn02895_c0: 5-Phospho-D-ribosylamine:glycine ligase (ADP-forming) | 5-Phosphoribosylamine + ATP + Glycine → ADP + Phosphate + H+ + GAR | cytosol | 6.3.4.13 | bin_41.peg.7328 | -
rxn00915_c0: GMP:diphosphate 5-phospho-alpha-D-ribosyltransferase | PRPP + Guanine → PPi + H+ + GMP | cytosol | 2.4.2.22, 2.4.2.7, 2.4.2.8 | bin_41.peg.2123 or bin_41.peg.644 or bin_41.peg.6514 | -
rxn00239_c0: ATP:GMP phosphotransferase | GMP + ATP + H+ ⇌ ADP + GDP | cytosol | 2.7.4.8 | bin_41.peg.6914 | -
rxn00913_c0: Guanosine 5'-monophosphate phosphohydrolase | H2O + GMP → Guanosine + Phosphate | cytosol | 3.1.3.5 | bin_41.peg.6149 | -
rxn01548_c0: guanosine:phosphate alpha-D-ribosyltransferase | Phosphate + Guanosine ⇌ Guanine + Ribose 1-phosphate | cytosol | 2.4.2.1, 2.4.2.15 | bin_41.peg.1867 | -
rxn01225_c0: Guanine aminohydrolase | Guanine + H2O + H+ → NH3 + XAN | cytosol | 3.5.4.3 | bin_41.peg.4279 | -
rxn01446_c0: Deoxyguanosine:orthophosphate ribosyltransferase | Phosphate + Deoxyguanosine ⇌ Guanine + deoxyribose-1-phosphate | cytosol | 2.4.2.1, 2.4.2.4 | bin_41.peg.1867 | -
rxn01859_c0: Deoxyadenosine:orthophosphate ribosyltransferase | Phosphate + Deoxyadenosine ⇌ Adenine + deoxyribose-1-phosphate | cytosol | 2.4.2.1 | bin_41.peg.1867 | -
rxn01138_c0: Adenosine:phosphate alpha-D-ribosyltransferase | Phosphate + Adenosine ⇌ Adenine + Ribose 1-phosphate | cytosol | 2.4.2.1 | bin_41.peg.1867 | -
rxn00139_c0: AMP:diphosphate phospho-D-ribosyltransferase | PRPP + Adenine → PPi + AMP + H+ | cytosol | 2.4.2.7, 2.4.2.8 | bin_41.peg.3403 | -
rxn00831_c0: Inosine 5'-monophosphate phosphohydrolase | H2O + IMP → Phosphate + Inosine | cytosol | 3.1.3.5, 3.1.3.99 | bin_41.peg.6149 | -
rxn00838_c0: IMP:L-aspartate ligase (GDP-forming) | GTP + L-Aspartate + IMP → Adenylosuccinate + Phosphate + GDP + 2 H+ | cytosol | 6.3.4.4 | bin_41.peg.2606 or bin_41.peg.688 | -
rxn00834_c0: IMP:NAD+ oxidoreductase | H2O + NAD + IMP ⇌ NADH + H+ + XMP | cytosol | 1.1.1.205 | bin_41.peg.3051 | -
rxn00917_c0: Xanthosine-5'-phosphate:L-glutamine amido-ligase (AMP-forming) | H2O + ATP + L-Glutamine + XMP → PPi + AMP + L-Glutamate + 3 H+ + GMP | cytosol | 6.3.5.2 | bin_41.peg.6740 or bin_41.peg.6740 | -
rxn00095_c0: P1,P4-bis(5'-adenosyl)-tetraphosphate nucleotidebisphosphohydrolase | AppppA + H2O → 2 ADP | cytosol | 3.6.1.41 | bin_41.peg.5364 | -
rxn01507_c0: 2'-Deoxyadenosine 5'-monophosphate phosphohydrolase | dAMP + H2O → Phosphate + Deoxyadenosine | cytosol | 3.1.3.5 | bin_41.peg.6149 | -
rxn01858_c0: Deoxyadenosine aminohydrolase | Deoxyadenosine + H2O + H+ → NH3 + Deoxyinosine | cytosol | 3.5.4.4 | bin_41.peg.5093 | -
rxn01962_c0: XTP pyrophosphohydrolase | XTP + H2O → PPi + 2 H+ + XMP | cytosol | 3.6.1.-, 3.6.1.19, 3.6.1.66 | bin_41.peg.2356 | -
rxn00301_c0: GTP diphosphohydrolase (diphosphate-forming) | H2O + GTP → PPi + 2 H+ + GMP | cytosol | 3.6.1.19, 3.6.1.8 | bin_41.peg.1067 | -
rxn00242_c0: guanosine-3',5'-bis(diphosphate) 3'-diphosphohydrolase | Guanosine 3',5'-bis(diphosphate) + H2O → PPi + GDP | cytosol | 3.1.7.2 | bin_41.peg.4194 or bin_41.peg.868 | -
rxn05233_c0: 2'-Deoxyguanosine 5'-diphosphate:oxidized-thioredoxin 2'-oxidoreductase | GDP + trdrd → H2O + dGDP + trdox | cytosol | 1.17.4.1 | bin_41.peg.3273 or bin_41.peg.3272 or bin_41.peg.6916 or bin_41.peg.1055 | -
rxn01509_c0: ATP:(d)GMP phosphotransferase | dGMP + ATP + H+ ⇌ ADP + dGDP | cytosol | 2.7.4.12, 2.7.4.8 | bin_41.peg.6914 | -
rxn01353_c0: ATP:dGDP phosphotransferase | ATP + dGDP ⇌ ADP + dGTP | cytosol | 2.7.4.6 | bin_41.peg.2275 | -
rxn01351_c0: 2'-Deoxyguanosine 5'-triphosphate diphosphohydrolase | H2O + dGTP → PPi + 2 H+ + dGMP | cytosol | 3.6.1.-, 3.6.1.19 | bin_41.peg.1067 | -
rxn01445_c0: 2'-Deoxyguanosine 5'-monophosphate phosphohydrolase | H2O + dGMP → Deoxyguanosine + Phosphate | cytosol | 3.1.3.5 | bin_41.peg.6149 | -
rxn01354_c0: dGTP:pyruvate 2-O-phosphotransferase | Pyruvate + dGTP ⇌ Phosphoenolpyruvate + H+ + dGDP | cytosol | 2.7.1.40 | bin_41.peg.594 | -
rxn00840_c0: dATP:pyruvate 2-O-phosphotransferase | Pyruvate + dATP ⇌ Phosphoenolpyruvate + H+ + dADP | cytosol | 2.7.1.40 | bin_41.peg.594 | -
rxn00839_c0: ATP:dADP phosphotransferase | ATP + dADP ⇌ ADP + dATP | cytosol | 2.7.4.6 | bin_41.peg.2275 | -
rxn01127_c0: ATP:dAMP phosphotransferase | ATP + H+ + dAMP ⇌ ADP + dADP | cytosol | 2.7.4.11, 2.7.4.3 | bin_41.peg.7889 or bin_41.peg.6729 | -
rxn02518_c0: 2'-Deoxyinosine-5'-triphosphate pyrophosphohydrolase | dITP + H2O → dIMP + PPi + 2 H+ | cytosol | 3.6.1.-, 3.6.1.19 | bin_41.peg.2356 | -
rxn00303_c0: ATP:GTP 3'-diphosphotransferase | ATP + GTP → Guanosine 5'-triphosphate,3'-diphosphate + AMP + 2 H+ | cytosol | 2.7.6.5 | bin_41.peg.4194 or bin_41.peg.868 | -
rxn00379_c0: ATP:sulfate adenylyltransferase | ATP + Sulfate → PPi + APS | cytosol | 2.7.7.4 | bin_41.peg.7072 | -
rxn00361_c0: ATP:adenylylsulfate 3'-phosphotransferase | APS + ATP → 3-phosphoadenylylsulfate + ADP + H+ | cytosol | 2.7.1.25 | bin_41.peg.7072 | -
rxn00063_c0: ATP diphosphohydrolase (diphosphate-forming) | H2O + ATP → PPi + AMP + 2 H+ | cytosol | 3.6.1.8 | bin_41.peg.1067 | -
rxn04453_c0: 5-Hydroxyisourate amidohydrolase | H2O + 5-Hydroxyisourate → 5-Hydroxy-2-oxo-4-ureido-2,5-dihydro-1H-imidazole-5-carboxylate + H+ | cytosol | 3.5.2.17 | bin_41.peg.2415 | -
rxn04457_c0: rxn04457 | 5-Hydroxy-2-oxo-4-ureido-2,5-dihydro-1H-imidazole-5-carboxylate → CO2 + (R)-Allantoin | cytosol | - | - | -
rxn00304_c0: GTP:pyruvate 2-O-phosphotransferase | Pyruvate + GTP → GDP + Phosphoenolpyruvate + H+ | cytosol | 2.7.1.40 | bin_41.peg.594 | -
rxn00775_c0: ADPribose ribophosphohydrolase | ADPribose + H2O → AMP + 2 H+ + ribose-5-phosphate | cytosol | 3.6.1.-, 3.6.1.13, 3.6.1.21 | bin_41.peg.2998 or bin_41.peg.6998 | -
rxn05231_c0: 2'-Deoxyadenosine 5'-diphosphate:oxidized-thioredoxin 2'-oxidoreductase | ADP + trdrd → H2O + dADP + trdox | cytosol | 1.17.4.1 | bin_41.peg.3273 or bin_41.peg.3272 | -
rxn00101_c0: Urea amidohydrolase | H2O + 2 H+ + Urea → CO2 + 2 NH3 | cytosol | 3.5.1.5 | (bin_41.peg.2427 and bin_41.peg.2422) or (bin_41.peg.2426 and bin_41.peg.2425 and bin_41.peg.2424) | -
rxn00515_c0: ATP:IDP phosphotransferase | IDP + ATP ⇌ ITP + ADP | cytosol | 2.7.4.6 | bin_41.peg.2275 | -
rxn00514_c0: Inosine 5'-triphosphate pyrophosphohydrolase | H2O + ITP → PPi + 2 H+ + IMP | cytosol | 3.6.1.-, 3.6.1.19, 3.6.1.8 | bin_41.peg.2356 | -
rxn00513_c0: ITP phosphohydrolase | H2O + ITP → Phosphate + H+ + IDP | cytosol | 3.6.1.-, 3.6.1.15, 3.6.1.5 | bin_41.peg.4630 | -

Genes: bin_41.peg.6060, bin_41.peg.6914, bin_41.peg.5093, bin_41.peg.1867, bin_41.peg.3334, bin_41.peg.7889, bin_41.peg.6729, bin_41.peg.2275, bin_41.peg.1067, bin_41.peg.6149, bin_41.peg.5697, bin_41.peg.5364, bin_41.peg.594, bin_41.peg.6514, bin_41.peg.4279, bin_41.peg.4603, bin_41.peg.6740, bin_41.peg.5314, bin_41.peg.5313, bin_41.peg.2356, bin_41.peg.2419, bin_41.peg.7072, bin_41.peg.3741, bin_41.peg.3820, bin_41.peg.7326, bin_41.peg.4194, bin_41.peg.868, bin_41.peg.3273, bin_41.peg.3272, bin_41.peg.6916, bin_41.peg.1055, bin_41.peg.2606, bin_41.peg.688, bin_41.peg.7328, bin_41.peg.7329, bin_41.peg.3051, bin_41.peg.407, bin_41.peg.7327, bin_41.peg.2415, bin_41.peg.2123, bin_41.peg.644, bin_41.peg.2998, bin_41.peg.6998, bin_41.peg.3403, bin_41.peg.4630, bin_41.peg.2427, bin_41.peg.2422, bin_41.peg.2426, bin_41.peg.2425, bin_41.peg.2424